AGORA2 Streptococcus agalactiae GB00174: Cell wall biosynthesis
Organism: Streptococcus agalactiae GB00174
60 reactions and 33 genes.

- CMP + 2 H+ + Plasmenylethanolamine <=> 1-Alkenyl-2-acylglycerol + CDP-ethanolamine(1-) in the cytosol. R07384, encoded by SAG0313_RS111475 or mraY.
- N-Acetyl-beta-D-mannosaminyl-1,4-N-acetyl-D- glucosaminyldiphosphoundecaprenol + 45 CDPglycerol <=> 45 CMP + 45 H+ + Prenol-45n teichoic acid in the cytosol. CDP-glycerol polyglycerophosphate glycerophosphotransferase, no gene assigned.
- 45 D-alanine + 45 ATP + Prenol-45n teichoic acid => 45 AMP + 45 H2O + 45 Diphosphate + Prenol-45n teichoic acid-alanine substituted in the cytosol. D-alanine-polyphosphoribitol ligase, encoded by SAG0313_RS111860 and SAG0313_RS111870 and (SAG0313_RS111865 or dltC) and SAG0313_RS111855.
- Peptidoglycan polymer (n-1 subunits) + Prenol-45n teichoic acid-alanine substituted <=> glycerol teichoic acid (n=45), linked, D-ala substituted + Undecaprenyl phosphate in the cytosol. Teichoic acid D-alanine substituted export, no gene assigned.
- UDP-N-acetyl-alpha-D-glucosamine(2-) + Undecaprenyl phosphate => UMP + Undecaprenyl diphospho N-acetyl-glucosamine in the cytosol. UDP-N-acetylglucosamine:undecaprenylphosphate N-acetylglucosamine -1-phosphate transferase (EC 2.7.8.33), encoded by SAG0313_RS116205.
- H2O + 30 UDP-N-acetyl-D-galactosamine(2-) + 30 UDPglucose <=> minor teichoic acid (acetylgalactosamine glucose phosphate, n=30) + 30 UDP + 30 UMP in the cytosol. Minor teichoic acid synthesis (n=30), no gene assigned.
- UDP-N-acetylmuramoyl-L-alanyl-gamma-D-glutamyl-L-lysyl-D-alanyl-D-alanine + Undecaprenyl phosphate => Undecaprenyl-diphospho-N-acetylmuramoyl-L-alanyl-gamma-D-glutamyl-L-lysyl-D-alanyl-D-alanine + UMP in the cytosol. phospho-N-acetylmuramoyl-pentapeptide-transferase (gamma-glutamate) (EC 2.7.8.13), encoded by SAG0313_RS111475 or mraY.
- Undecaprenyl-diphospho-N-acetylmuramoyl-L-alanyl-gamma-D-glutamyl-L-lysyl-D-alanyl-D-alanine + UDP-N-acetyl-alpha-D-glucosamine(2-) => H+ + Undecaprenyl-diphospho-N-acetylmuramoyl-(N-acetylglucosamine)-L-alanyl-gamma-D-glutamyl-L-lysyl-D-alanyl-D-alanine + UDP in the cytosol. UDP-N-acetylglucosamine-N-acetylmuramyl-(pentapeptide)pyrophosphoryl-undecaprenol N-acetylglucosamine transferase (EC 2.4.1.227), encoded by SAG0313_RS116610 or QOR44_RS02635.
- ATP + Ammonium + Undecaprenyl-diphospho-N-acetylmuramoyl-(N-acetylglucosamine)-L-alanyl-gamma-D-glutamyl-L-lysyl-D-alanyl-D-alanine => ADP + H+ + phosphate + Undecaprenyl-diphospho-N-acetylmuramoyl-(N-acetylglucosamine)-L-alanyl-D-isoglutaminyl-L-lysyl-D-alanyl-D-alanine in the cytosol. glutamine synthetase (uaaGgla) (EC 6.3.1.2), encoded by SAG0313_RS118485.
- Undecaprenyl phosphate + UDP-N-acetylmuramoyl-L-alanyl-D-glutamyl-meso-2,6-diaminopimeloyl-D-alanyl-D-alanine => Undecaprenyl-diphospho-N-acetylmuramoyl-L-alanyl-D-glutamyl-meso-2,6-diaminopimeloyl-D-alanyl-D-alanine + UMP in the cytosol. phospho-N-acetylmuramoyl-pentapeptide-transferase (meso-2,6-diaminopimelate) (EC 2.7.8.13), encoded by SAG0313_RS111475 or mraY.
- UDP-N-acetyl-alpha-D-glucosamine(2-) + Undecaprenyl-diphospho-N-acetylmuramoyl-L-alanyl-D-glutamyl-meso-2,6-diaminopimeloyl-D-alanyl-D-alanine => H+ + Undecaprenyl-diphospho-N-acetylmuramoyl-(N-acetylglucosamine)-L-ala-D-glu-meso-2,6-diaminopimeloyl-D-ala-D-ala + UDP in the cytosol. UDP-N-acetylglucosamine-N-acetylmuramyl-(pentapeptide)pyrophosphoryl-undecaprenol N-acetylglucosamine transferase (EC 2.4.1.227), encoded by QOR44_RS02635 or SAG0313_RS116610.
- ATP + Ammonium + Undecaprenyl-diphospho-N-acetylmuramoyl-(N-acetylglucosamine)-L-ala-D-glu-meso-2,6-diaminopimeloyl-D-ala-D-ala => ADP + H+ + phosphate + Undecaprenyl-diphospho-N-acetylmuramoyl-(N-acetylglucosamine)-L-alanyl-D-glutaminyl-meso-2,6-diaminopimeloyl-D-alanyl-D-alanine in the cytosol. glutamine synthetase (uaagmda) (EC 6.3.1.2), encoded by SAG0313_RS118485.
- Peptidoglycan polymer (n-1 subunits) + H+ + Undecaprenyl-diphospho-N-acetylmuramoyl-(N-acetylglucosamine)-L-ala-D-glu-meso-2,6-diaminopimeloyl-D-ala-D-ala => Peptidoglycan polymer (n subunits) + CO2 + Undecaprenyl diphosphate in the cytosol. Peptidoglycan subunit synthesis, encoded by SAG0313_RS115510 or SAG0313_RS112975 or SAG0313_RS111200.
- H2O + Undecaprenyl diphosphate => H+ + phosphate + Undecaprenyl phosphate in the cytosol. undecaprenyl-diphosphatase (EC 3.6.1.27), encoded by SAG0313_RS116215 or WP_000905327.1.
- Peptidoglycan polymer (n-1 subunits) + Prenol-45n teichoic acid-glucose substituted <=> glycerol teichoic acid (n=45), linked, glucose substituted + Undecaprenyl phosphate in the cytosol. Teichoic acid glucose substituted export, no gene assigned.
- Peptidoglycan polymer (n-1 subunits) + Prenol-45n teichoic acid <=> glycerol teichoic acid (n=45), linked, unsubstituted + Undecaprenyl phosphate in the cytosol. Teichoic acid unsubstituted export, no gene assigned.
- Prenol-45n teichoic acid + 45 UDPglucose <=> 45 H+ + Prenol-45n teichoic acid-glucose substituted + 45 UDP in the cytosol. Polyglycerol-phosphate alpha-glucosyltransferase, no gene assigned.
- Ethanolamine => Acetaldehyde + Ammonium in the cytosol. Ethanolamine ammonia-lyase (EC 4.3.1.7), encoded by SAG0313_RS112300 or WP_000572889.1.
- Acetyl-CoA + D-Glucosamine 1-phosphate => N-Acetyl-D-glucosamine 1-phosphate + CoA + H+ in the cytosol. glucosamine-1-phosphate N-acetyltransferase (EC 2.3.1.157), encoded by 1154904.3.1172_5_4.peg.
- ATP + Ammonium + Undecaprenyl-diphospho-N-acetylmuramoyl-(N-acetylglucosamine)-L-alanyl-D-glutamyl-L-lysyl-D-alanyl-D-alanine => ADP + H+ + phosphate + Undecaprenyl-diphospho-N-acetylmuramoyl-(N-acetylglucosamine)-L-alanyl-D-glutaminyl-L-lysyl-D-alanyl-D-alanine in the cytosol. glutamine synthetase (uaaAgld) (EC 6.3.1.2), encoded by SAG0313_RS118485.
- Glycerol 3-phosphate + fa6coa,Iso-C16:0 CoA Isohexadecanoyl-CoA <=> 1-hexadecanoyl-sn-glycerol 3-phosphate + CoA in the cytosol. Hexadecanoyl(palmitoyl)-glycerol-3-phosphate O-acyltransferase, encoded by WP_001021319.1 or (SAG0313_RS115765 and SAG0313_RS112435).
- 1,2-Diisoheptadecanoyl-sn-glycerol + UDPglucose <=> H+ + Monoglucosyl-1,2 diisoheptadecanoylglycerol + UDP in the cytosol. isoheptadecanoyl-UDP-glucosyltransferase (monoglucosyl), no gene assigned.
- Monoglucosyl-1,2 diisoheptadecanoylglycerol + UDPglucose <=> Diglucosyl-1,2 diisoheptadecanoylglycerol + H+ + UDP in the cytosol. isoheptadecanoyl-UDP-glucosyltransferase (diglucosyl), no gene assigned.
- 24 CDPglycerol + Diglucosyl-1,2 diisoheptadecanoylglycerol <=> 24 CMP + 24 H+ + Isoheptadecanoyllipoteichoic acid (n=24), linked, unsubstituted in the cytosol. isoheptadecanoyl-lipoteichoic acid synthesis (n=24), linked, unsubstituted (EC 2.7.8.12), no gene assigned.
- Isoheptadecanoyllipoteichoic acid (n=24), linked, unsubstituted + 24 UDPglucose <=> 24 H+ + Isoheptadecanoyllipoteichoic acid (n=24), linked, glucose substituted + 24 UDP in the cytosol. Isoheptadecanoyl-lipoteichoic acid synthesis n=24 linked glucose substituted, no gene assigned.
- 24 D-alanine + 24 ATP + Isoheptadecanoyllipoteichoic acid (n=24), linked, unsubstituted => 24 AMP + 24 H2O + Isoheptadecanoyllipoteichoic acid (n=24), linked, D-alanine substituted + 24 Diphosphate in the cytosol. Isoheptadecanoyl-lipoteichoic acid synthesis n=24 unlinked D-alanine substituted, encoded by SAG0313_RS111870.
- Isoheptadecanoyllipoteichoic acid (n=24), linked, unsubstituted + 24 UDP-N-acetyl-alpha-D-glucosamine(2-) <=> 24 H+ + Isoheptadecanoyllipoteichoic acid (n=24), linked, N-acetyl-D-glucosamine + 24 UDP in the cytosol. isoheptadecanoyl-lipoteichoic acid synthesis (n=24), linked, N-acetylglucosamine substituted (EC 2.7.8.-), encoded by SAG0313_RS116205.
- D-Glucosamine 1-phosphate <=> D-Glucosamine 6-phosphate in the cytosol. phosphoglucosamine mutase (EC 5.4.2.10), encoded by 1154904.3.183_3.peg.
- Glycerol 3-phosphate + Stearoyl-CoA (n-C18:0CoA) => 1-octadecanoyl-sn-glycerol 3-phosphate + CoA in the cytosol. Stearoyl-glycerol-3-phosphate O-acyltransferase, encoded by WP_001021319.1 or (SAG0313_RS115765 and SAG0313_RS112435).
- 1,2-Diacyl-sn-glycerol (dioctadecanoyl, n-C18:0) + UDPglucose => H+ + Monoglucosyl-1,2 distearoylglycerol + UDP in the cytosol. Stearoyl-UDP-glucosyltransferase monoglucosyl, no gene assigned.
- Monoglucosyl-1,2 distearoylglycerol + UDPglucose => Diglucosyl-1,2 distearoylglycerol + H+ + UDP in the cytosol. Stearoyl-UDP-glucosyltransferase diglucosyl, no gene assigned.
- 24 CDPglycerol + Diglucosyl-1,2 distearoylglycerol <=> 24 CMP + 24 H+ + Stearoyllipoteichoic acid (n=24), linked, unsubstituted in the cytosol. stearoyl-lipoteichoic acid synthesis (n=24), linked, unsubstituted (EC 2.7.8.12), no gene assigned.
- Stearoyllipoteichoic acid (n=24), linked, unsubstituted + 24 UDPglucose <=> 24 H+ + Stearoyllipoteichoic acid (n=24), linked, glucose substituted + 24 UDP in the cytosol. Stearoyl-lipoteichoic acsd synthesis n=24 linked glucose substituted, no gene assigned.
- 24 D-alanine + 24 ATP + Stearoyllipoteichoic acid (n=24), linked, unsubstituted => 24 AMP + 24 H2O + 24 Diphosphate + Stearoyllipoteichoic acid (n=24), linked, D-alanine substituted in the cytosol. Stearoyl-lipoteichoic acid synthesis n=24 unlinked D-alanine substituted, encoded by SAG0313_RS111870.
- Stearoyllipoteichoic acid (n=24), linked, unsubstituted + 24 UDP-N-acetyl-alpha-D-glucosamine(2-) <=> 24 H+ + Stearoyllipoteichoic acid (n=24), linked, N-acetyl-D-glucosamine + 24 UDP in the cytosol. stearoyl-lipoteichoic acid synthesis (n=24), linked, N-acetylglucosamine substituted (EC 2.7.8.-), encoded by SAG0313_RS116205.
- Glycerol 3-phosphate + Tetradecanoyl-CoA (n-C14:0CoA) <=> 1-tetradecanoyl-sn-glycerol 3-phosphate + CoA in the cytosol. Tetradecanoyl-CoA(myristoyl)-glycerol-3-phosphate O-acyltransferase, encoded by WP_001021319.1 or (SAG0313_RS112435 and SAG0313_RS115765).
- dTDP-4-dehydro-6-deoxy-alpha-D-glucose(2-) => dTDP-4-dehydro-6-deoxy-L-mannose(2-) in the cytosol. DTDP-4-Dehydrorhamnose 3, 5-Epimerase (EC 5.1.3.13), encoded by SAG0313_RS117030 or WP_000139163.1.
- 24 CDPglycerol + Diglucosyl-1,2 dianteisoheptadecanoylglycerol <=> Anteisoheptadecanoyllipoteichoic acid (n=24), linked, unsubstituted + 24 CMP + 24 H+ in the cytosol. anteisoheptadecanoyl-lipoteichoic acid synthesis (n=24), linked, unsubstituted (EC 2.7.8.12), no gene assigned.
- Anteisoheptadecanoyllipoteichoic acid (n=24), linked, unsubstituted + 24 UDPglucose <=> Anteisoheptadecanoyllipoteichoic acid (n=24), linked, glucose substituted + 24 H+ + 24 UDP in the cytosol. Anteisoheptadecanoyl-lipoteichoic acid synthesis n=24 linked glucose substituted, no gene assigned.
- Anteisoheptadecanoyllipoteichoic acid (n=24), linked, unsubstituted + 24 D-alanine + 24 ATP => Anteisoheptadecanoyllipoteichoic acid (n=24), linked, D-alanine substituted + 24 AMP + 24 H2O + 24 Diphosphate in the cytosol. Anteisoheptadecanoyl-lipoteichoic acid synthesis n=24 unlinked D-alanine substituted, encoded by SAG0313_RS111870.
- Anteisoheptadecanoyllipoteichoic acid (n=24), linked, unsubstituted + 24 UDP-N-acetyl-alpha-D-glucosamine(2-) <=> Anteisoheptadecanoyllipoteichoic acid (n=24), linked, N-acetyl-D-glucosamine + 24 H+ + 24 UDP in the cytosol. anteisoheptadecanoyl-lipoteichoic acid synthesis (n=24), linked, N-acetylglucosamine substituted (EC 2.7.8.-), encoded by SAG0313_RS116205.
- 24 D-alanine + 24 ATP + Myristoyllipoteichoic acid (n=24), linked, unsubstituted => 24 AMP + 24 H2O + Myristoyllipoteichoic acid (n=24), linked, D-alanine substituted + 24 Diphosphate in the cytosol. Myristoyl-lipoteichoic acid synthesis n=24 unlinked D-alanine substituted, encoded by SAG0313_RS111870.
- 24 D-alanine + 24 ATP + Palmitoyllipoteichoic acid (n=24), linked, unsubstituted => 24 AMP + 24 H2O + Palmitoyllipoteichoic acid (n=24), linked, D-alanine substituted + 24 Diphosphate in the cytosol. Palmitoyl-lipoteichoic acid synthesis n=24 unlinked D-alanine substituted, encoded by SAG0313_RS111870.
- Anteisopentadecanoyllipoteichoic acid (n=24), linked, unsubstituted + 24 D-alanine + 24 ATP => Anteisopentadecanoyllipoteichoic acid (n=24), linked, D-alanine substituted + 24 AMP + 24 H2O + 24 Diphosphate in the cytosol. Anteisopentadecanoyl-lipoteichoic acid synthesis n=24 unlinked D-alanine substituted, encoded by SAG0313_RS111870.
- 24 D-alanine + 24 ATP + Isotetradecanoyllipoteichoic acid (n=24), linked, unsubstituted => 24 AMP + 24 H2O + Isotetradecanoyllipoteichoic acid (n=24), linked, D-alanine substituted + 24 Diphosphate in the cytosol. Isotetradecanoyl-lipoteichoic acid synthesis n=24 unlinked D-alanine substituted, encoded by SAG0313_RS111870.
- 24 D-alanine + 24 ATP + Isopentadecanoyllipoteichoic acid (n=24), linked, unsubstituted => 24 AMP + 24 H2O + Isopentadecanoyllipoteichoic acid (n=24), linked, D-alanine substituted + 24 Diphosphate in the cytosol. Isopentadecanoyl-lipoteichoic acid synthesis n=24 unlinked D-alanine substituted, encoded by SAG0313_RS111870.
- 24 D-alanine + 24 ATP + Isohexadecanoyllipoteichoic acid (n=24), linked, unsubstituted => 24 AMP + 24 H2O + Isohexadecanoyllipoteichoic acid (n=24), linked, D-alanine substituted + 24 Diphosphate in the cytosol. Isohexadecanoyl-lipoteichoic acid synthesis n=24 unlinked D-alanine substituted, encoded by SAG0313_RS111870.
- Myristoyllipoteichoic acid (n=24), linked, unsubstituted + 24 UDP-N-acetyl-alpha-D-glucosamine(2-) <=> 24 H+ + Myristoyllipoteichoic acid (n=24), linked, N-acetyl-D-glucosamine + 24 UDP in the cytosol. myristoyl-lipoteichoic acid synthesis (n=24), linked, N-acetylglucosamine substituted (EC 2.7.8.-), encoded by SAG0313_RS116205.
- Palmitoyllipoteichoic acid (n=24), linked, unsubstituted + 24 UDP-N-acetyl-alpha-D-glucosamine(2-) <=> 24 H+ + Palmitoyllipoteichoic acid (n=24), linked, N-acetyl-D-glucosamine + 24 UDP in the cytosol. palmitoyl-lipoteichoic acid synthesis (n=24), linked, N-acetylglucosamine substituted (EC 2.7.8.-), encoded by SAG0313_RS116205.
- Anteisopentadecanoyllipoteichoic acid (n=24), linked, unsubstituted + 24 UDP-N-acetyl-alpha-D-glucosamine(2-) <=> Anteisopentadecanoyllipoteichoic acid (n=24), linked, N-acetyl-D-glucosamine + 24 H+ + 24 UDP in the cytosol. anteisopentadecanoyl-lipoteichoic acid synthesis (n=24), linked, N-acetylglucosamine substituted (EC 2.7.8.-), encoded by SAG0313_RS116205.
- Isotetradecanoyllipoteichoic acid (n=24), linked, unsubstituted + 24 UDP-N-acetyl-alpha-D-glucosamine(2-) <=> 24 H+ + Isotetradecanoyllipoteichoic acid (n=24), linked, N-acetyl-D-glucosamine + 24 UDP in the cytosol. isotetradecanoyl-lipoteichoic acid synthesis (n=24), linked, N-acetylglucosamine substituted (EC 2.7.8.-), encoded by SAG0313_RS116205.
- Isopentadecanoyllipoteichoic acid (n=24), linked, unsubstituted + 24 UDP-N-acetyl-alpha-D-glucosamine(2-) <=> 24 H+ + Isopentadecanoyllipoteichoic acid (n=24), linked, N-acetyl-D-glucosamine + 24 UDP in the cytosol. isopentadecanoyl-lipoteichoic acid synthesis (n=24), linked, N-acetylglucosamine substituted (EC 2.7.8.-), encoded by SAG0313_RS116205.
- Isohexadecanoyllipoteichoic acid (n=24), linked, unsubstituted + 24 UDP-N-acetyl-alpha-D-glucosamine(2-) <=> 24 H+ + Isohexadecanoyllipoteichoic acid (n=24), linked, N-acetyl-D-glucosamine + 24 UDP in the cytosol. isohexadecanoyl-lipoteichoic acid synthesis (n=24), linked, N-acetylglucosamine substituted (EC 2.7.8.-), encoded by SAG0313_RS116205.
- H+ + NADPH + UDP-N-acetyl-3-O-(1-carboxyvinyl)-D-glucosamine => NADP+ + UDP-N-acetylmuramate in the cytosol. UDP-N-acetylenolpyruvoylglucosamine reductase (EC 1.1.1.158), encoded by murB or SAG0313_RS120535.
- L-alanine + ATP + UDP-N-acetylmuramate => ADP + H+ + phosphate + UDP-N-acetylmuramoyl-L-alanine in the cytosol. UDP-N-acetylmuramoyl-L-alanine synthetase (EC 6.3.2.8), encoded by SAG0313_RS114320.
- ATP + D-Glutamate + UDP-N-acetylmuramoyl-L-alanine => ADP + H+ + phosphate + UDP-N-acetylmuramoyl-L-alanyl-D-glutamate in the cytosol. UDP-N-acetylmuramoyl-L-alanyl-D-glutamate synthetase (EC 6.3.2.9), encoded by SAG0313_RS116615 or WP_000849675.1.
- ATP + L-lysine + UDP-N-acetylmuramoyl-L-alanyl-D-glutamate <=> ADP + H+ + phosphate + UDP-N-acetylmuramoyl-L-alanyl-alpha-D-glutamyl-L-lysine in the cytosol. UDP-N-acetylmuramoyl-L-alanyl-D-glutamate:L-lysine ligase, encoded by QOR44_RS02240 or SAG0313_RS119405.
- meso-2,6-Diaminoheptanedioate + ATP + UDP-N-acetylmuramoyl-L-alanyl-D-glutamate => ADP + H+ + phosphate + UDP-N-acetylmuramoyl-L-alanyl-D-gamma-glutamyl-meso-2,6-diaminopimelate in the cytosol. UDP-N-acetylmuramoyl-L-alanyl-D-glutamyl-meso-2,6-diaminopimelate synthetase (EC 6.3.2.13), no gene assigned.
- D-Alanyl-D-alanine + ATP + UDP-N-acetylmuramoyl-L-alanyl-D-gamma-glutamyl-meso-2,6-diaminopimelate => ADP + H+ + phosphate + UDP-N-acetylmuramoyl-L-alanyl-D-glutamyl-meso-2,6-diaminopimeloyl-D-alanyl-D-alanine in the cytosol. UDP-N-acetylmuramoyl-L-alanyl-D-glutamyl-meso-2,6-diaminopimeloyl-D-alanyl-D-alanine synthetase (EC 6.3.2.15), no gene assigned.
- Farnesyl diphosphate + 8 Isopentenyl diphosphate => 8 Diphosphate + Undecaprenyl diphosphate in the cytosol. Undecaprenyl diphosphate synthase (EC 2.5.1.31), encoded by SAG0313_RS117300.

Genes: SAG0313_RS116205, SAG0313_RS111860, SAG0313_RS111870, SAG0313_RS111865, dltC, SAG0313_RS111855, QOR44_RS02240, SAG0313_RS119405, SAG0313_RS111475, mraY, SAG0313_RS112300, WP_000572889.1, 1154904.3.1172_5_4.peg, SAG0313_RS118485, WP_001021319.1, SAG0313_RS115765, SAG0313_RS112435, SAG0313_RS115510, SAG0313_RS112975, SAG0313_RS111200, 1154904.3.183_3.peg, SAG0313_RS117030, WP_000139163.1, SAG0313_RS116610, QOR44_RS02635, SAG0313_RS116615, WP_000849675.1, SAG0313_RS114320, murB, SAG0313_RS120535, SAG0313_RS116215, WP_000905327.1, SAG0313_RS117300